One subsystem of Scybalousia_sp900543675_corn_gapFilled_adapted (ParkinsonLab/Chicken_microbiome), a genome-scale metabolic model of an organism or community that the file does not name: 14 reactions and 15 genes.
The model file names no subsystems; reactions are grouped by the subsystem or pathway that their identifiers have in BiGG, VMH, KEGG or MetaCyc, so a group may be only a fragment of its pathway.

reaction | equation | compartment | EC | gene rule | PMID
L-Tyrosine:tRNA(Tyr) ligase (AMP-forming) | ATP + L-Tyrosine + tRNA(Tyr) <-> PPi + H+ + AMP + L-Tyrosyl-tRNA(Tyr) | cytosol | 6.1.1.1 | k141_769_14835_16046 | -
L-Alanine:tRNA(Ala) ligase (AMP-forming) | ATP + L-Alanine + tRNA(Ala) <-> PPi + H+ + AMP + L-Alanyl-tRNA | cytosol | 6.1.1.7 | k141_747_15958_13283 | -
L-Arginine:tRNA(Arg) ligase (AMP-forming) | ATP + L-Arginine + tRNA(Arg) <-> PPi + H+ + AMP + L-Arginyl-tRNA | cytosol | 6.1.1.19 | k141_750_18851_17109 | -
L-Cysteine:tRNA(Cys) ligase (AMP-forming) | ATP + L-Cysteine + tRNA(Cys) <-> PPi + H+ + AMP + L-Cysteinyl-tRNA(Cys) | cytosol | 6.1.1.16 | k141_465_20226_18856 | -
Glycine:tRNA(Gly) ligase (AMP-forming) | ATP + Glycine + tRNA(Gly) -> PPi + H+ + AMP + Glycyl-tRNA(Gly) | cytosol | 6.1.1.14 | k141_637_26468_25101 | -
L-Histidine:tRNA(His) ligase (AMP-forming) | ATP + L-Histidine + tRNA(His) <-> PPi + H+ + AMP + L-Histidyl-tRNA(His) | cytosol | 6.1.1.21 | k141_734_18595_19854 | -
L-Isoleucine:tRNA(Ile) ligase (AMP-forming) | ATP + L-Isoleucine + tRNA(Ile) -> PPi + H+ + AMP + L-Isoleucyl-tRNA(Ile) | cytosol | 6.1.1.5 | k141_575_2497_4827 | -
L-Methionine:tRNAMet ligase (AMP-forming) | ATP + L-Methionine + tRNA(Met) <-> PPi + H+ + AMP + L-Methionyl-tRNA | cytosol | 6.1.1.10 | k141_772_2853_4376 | -
L-Phenylalanine:tRNA(Ala) ligase (AMP-forming) | ATP + L-Phenylalanine + tRNA(Phe) <-> PPi + H+ + AMP + L-Phenylalanyl-tRNA(Phe) | cytosol | 6.1.1.20 | k141_368_3503_2490 and k141_368_2470_113 | -
L-Proline:tRNA(Pro) ligase (AMP-forming) | ATP + L-Proline + tRNA(Pro) <-> PPi + 2 H+ + AMP + L-Prolyl-tRNA(Pro) | cytosol | 6.1.1.15 | k141_775_1056_2486 | -
L-Threonine:tRNA(Thr) ligase (AMP-forming) | ATP + L-Threonine + tRNA(Thr) <-> PPi + 2 H+ + AMP + L-Threonyl-tRNA(Thr) | cytosol | 6.1.1.3 | k141_301_2923_4653 | -
L-Tryptophan -tRNA(Trp) ligase (AMP-forming) | ATP + L-Tryptophan + tRNA(Trp) -> PPi + H+ + AMP + L-Tryptophanyl-tRNA(Trp) | cytosol | 6.1.1.2 | k141_491_18882_19832 | -
L-Valine:tRNAVal ligase (AMP-forming) | ATP + L-Valine + tRNA(Val) <-> PPi + H+ + AMP + L-Valyl-tRNA(Val) | cytosol | 6.1.1.9 | k141_575_2503_4761 | -
L-Aspartate:tRNA(Asp) ligase (AMP-forming) | ATP + L-Aspartate + tRNA(Asp) <-> PPi + H+ + AMP + L-Aspartyl-tRNA(Asp) | cytosol | 6.1.1.23, 6.1.1.12 | k141_734_19962_21716 | -

Subsystem: tRNA charging